One subsystem of AGORA2 Escherichia coli KTE237, a genome-scale metabolic model of Escherichia coli KTE237, version 2.01: 1157 reactions (part 1 of 5).

1. 1,5-Diaminopentane diffusion extracellular to periplasm
   1,5-Diaminopentane [extracellular space] <=> 1,5-Diaminopentane [periplasm]

2. Lysine/Cadaverine antiporter, periplasmatic
   1,5-Diaminopentane [cytosol] + H+ [periplasm] + L-lysine [periplasm] <=> 1,5-Diaminopentane [periplasm] + H+ [cytosol] + L-lysine [cytosol]

3. L-lysine reversible transport via proton symport, periplasmatic
   H+ [periplasm] + L-lysine [periplasm] <=> H+ [cytosol] + L-lysine [cytosol]

4. L-lysine transport out via proton antiport (cytoplasm to extracellular), periplasmatic
   H+ [periplasm] + L-lysine [cytosol] => H+ [cytosol] + L-lysine [periplasm]

5. L-lysine diffusion extracellular to periplasm
   L-lysine [extracellular space] <=> L-lysine [periplasm]

6. 1,5-Diaminopentane (cadaverine) export, periplasmatic
   1,5-Diaminopentane [cytosol] => 1,5-Diaminopentane [periplasm]

7. 1-hydroxy S-ibuprofen-glucuronide diffusion extracellular to periplasm
   1-hydroxy S-ibuprofen-glucuronide [extracellular space] <=> 1-hydroxy S-ibuprofen-glucuronide [periplasm]

8. Glucuronate transport in via proton symport (in),1-hydroxy S-ibuprofen-glucuronide, periplasmatic
   1-hydroxy S-ibuprofen-glucuronide [periplasm] + H+ [periplasm] => 1-hydroxy S-ibuprofen-glucuronide [cytosol] + H+ [cytosol]

9. beta-glucuronidase reaction product export,1-hydroxy S-ibuprofen, periplasmatic
   1-hydroxy S-ibuprofen [cytosol] => 1-hydroxy S-ibuprofen [periplasm]

10. 1-hydroxy S-ibuprofen diffusion extracellular to periplasm
   1-hydroxy S-ibuprofen [extracellular space] <=> 1-hydroxy S-ibuprofen [periplasm]

11. 1-OH-midazolam-glucuronide diffusion extracellular to periplasm
   1-OH-midazolam-glucuronide [extracellular space] <=> 1-OH-midazolam-glucuronide [periplasm]

12. Glucuronate transport in via proton symport 1-OH-midazolam-glucuronide, periplasmatic
   1-OH-midazolam-glucuronide [periplasm] + H+ [periplasm] => 1-OH-midazolam-glucuronide [cytosol] + H+ [cytosol]

13. beta-glucuronidase reaction product export 1-OH-midazolam, periplasmatic
   1-OH-midazolam [cytosol] => 1-OH-midazolam [periplasm]

14. 1-OH-midazolam diffusion extracellular to periplasm
   1-OH-midazolam [extracellular space] <=> 1-OH-midazolam [periplasm]

15. 2-Dehydro-3-deoxy-D-gluconate diffusion extracellular to periplasm
   2-Dehydro-3-deoxy-D-gluconate [extracellular space] <=> 2-Dehydro-3-deoxy-D-gluconate [periplasm]

16. 2-dehydro-3-deoxy-D-gluconate transport via proton symport, reversible, periplasmatic
   2-Dehydro-3-deoxy-D-gluconate [periplasm] + H+ [periplasm] <=> 2-Dehydro-3-deoxy-D-gluconate [cytosol] + H+ [cytosol]

17. 2-Demethylmenaquinone 8 diffusion extracellular to periplasm
   2-Demethylmenaquinone 8 [extracellular space] <=> 2-Demethylmenaquinone 8 [periplasm]

18. 2-Demethylmenaquinone 8 uptake via ABC transporter, periplasmatic
   2-Demethylmenaquinone 8 [periplasm] + ATP [cytosol] + H2O [cytosol] => 2-Demethylmenaquinone 8 [cytosol] + ADP [cytosol] + H+ [cytosol] + phosphate [cytosol]

19. 2-hydroxy-atorvastatin-acyl-glucuronide diffusion extracellular to periplasm
   2-hydroxy-atorvastatin-acyl-glucuronide [extracellular space] <=> 2-hydroxy-atorvastatin-acyl-glucuronide [periplasm]

20. Glucuronate transport in via proton symport 2-hydroxy-atorvastatin-acyl-glucuronide, periplasmatic
   2-hydroxy-atorvastatin-acyl-glucuronide [periplasm] + H+ [periplasm] => 2-hydroxy-atorvastatin-acyl-glucuronide [cytosol] + H+ [cytosol]

21. beta-glucuronidase reaction product export 2-hydroxy-atorvastatin-acid / ortho-hydroxy-atorvastatin acid, periplasmatic
   2-hydroxy-atorvastatin-acid / ortho-hydroxy-atorvastatin acid [cytosol] => 2-hydroxy-atorvastatin-acid / ortho-hydroxy-atorvastatin acid [periplasm]

22. 2-hydroxy-atorvastatin-acid / ortho-hydroxy-atorvastatin acid diffusion extracellular to periplasm
   2-hydroxy-atorvastatin-acid / ortho-hydroxy-atorvastatin acid [extracellular space] <=> 2-hydroxy-atorvastatin-acid / ortho-hydroxy-atorvastatin acid [periplasm]

23. 2-hydroxy-atorvastatin-lactone-glucuronide diffusion extracellular to periplasm
   2-hydroxy-atorvastatin-lactone-glucuronide [extracellular space] <=> 2-hydroxy-atorvastatin-lactone-glucuronide [periplasm]

24. Glucuronate transport in via proton symport 2-hydroxy-atorvastatin-lactone-glucuronide, periplasmatic
   2-hydroxy-atorvastatin-lactone-glucuronide [periplasm] + H+ [periplasm] => 2-hydroxy-atorvastatin-lactone-glucuronide [cytosol] + H+ [cytosol]

25. beta-glucuronidase reaction product export 2-hydroxy-atorvastatin-lactone / ortho-hydroxy-atorvastatin lactone, periplasmatic
   2-hydroxy-atorvastatin-lactone / ortho-hydroxy-atorvastatin lactone [cytosol] => 2-hydroxy-atorvastatin-lactone / ortho-hydroxy-atorvastatin lactone [periplasm]

26. 2-hydroxy-atorvastatin-lactone / ortho-hydroxy-atorvastatin lactone diffusion extracellular to periplasm
   2-hydroxy-atorvastatin-lactone / ortho-hydroxy-atorvastatin lactone [extracellular space] <=> 2-hydroxy-atorvastatin-lactone / ortho-hydroxy-atorvastatin lactone [periplasm]

27. 2-hydroxy S-ibuprofen-glucuronide diffusion extracellular to periplasm
   2-hydroxy S-ibuprofen-glucuronide [extracellular space] <=> 2-hydroxy S-ibuprofen-glucuronide [periplasm]

28. Glucuronate transport in via proton symport (in),2-hydroxy S-ibuprofen-glucuronide, periplasmatic
   2-hydroxy S-ibuprofen-glucuronide [periplasm] + H+ [periplasm] => 2-hydroxy S-ibuprofen-glucuronide [cytosol] + H+ [cytosol]

29. beta-glucuronidase reaction product export,2-hydroxy-S-ibuprofen, periplasmatic
   2-hydroxy-S-ibuprofen [cytosol] => 2-hydroxy-S-ibuprofen [periplasm]

30. 2-hydroxy-S-ibuprofen diffusion extracellular to periplasm
   2-hydroxy-S-ibuprofen [extracellular space] <=> 2-hydroxy-S-ibuprofen [periplasm]

31. 2-Oxobutanoate diffusion extracellular to periplasm
   2-Oxobutanoate [extracellular space] <=> 2-Oxobutanoate [periplasm]

32. 2-Oxobutanoate transport via proton symport, reversible, periplasmatic
   2-Oxobutanoate [periplasm] + H+ [periplasm] <=> 2-Oxobutanoate [cytosol] + H+ [cytosol]

33. 2-Hydroxy Carbamazepine Glucuronide diffusion extracellular to periplasm
   2-Hydroxy Carbamazepine Glucuronide [extracellular space] <=> 2-Hydroxy Carbamazepine Glucuronide [periplasm]

34. Glucuronate transport in via proton symport 2-Hydroxy Carbamazepine Glucuronide, periplasmatic
   2-Hydroxy Carbamazepine Glucuronide [periplasm] + H+ [periplasm] => 2-Hydroxy Carbamazepine Glucuronide [cytosol] + H+ [cytosol]

35. beta-glucuronidase reaction product export 2-Hydroxycarbamazepine, periplasmatic
   2-Hydroxycarbamazepine [cytosol] => 2-Hydroxycarbamazepine [periplasm]

36. 2-Hydroxycarbamazepine diffusion extracellular to periplasm
   2-Hydroxycarbamazepine [extracellular space] <=> 2-Hydroxycarbamazepine [periplasm]

37. 2-Hydroxymetronidazole Glucuronide diffusion extracellular to periplasm
   2-Hydroxymetronidazole Glucuronide [extracellular space] <=> 2-Hydroxymetronidazole Glucuronide [periplasm]

38. Glucuronate transport in via proton symport 2-Hydroxymetronidazole Glucuronide, periplasmatic
   2-Hydroxymetronidazole Glucuronide [periplasm] + H+ [periplasm] => 2-Hydroxymetronidazole Glucuronide [cytosol] + H+ [cytosol]

39. beta-glucuronidase reaction product export 2-Hydroxymetronidazole, periplasmatic
   2-Hydroxymetronidazole [cytosol] => 2-Hydroxymetronidazole [periplasm]

40. 2-Hydroxymetronidazole diffusion extracellular to periplasm
   2-Hydroxymetronidazole [extracellular space] <=> 2-Hydroxymetronidazole [periplasm]

41. L-dopa diffusion extracellular to periplasm
   L-dopa [extracellular space] <=> L-dopa [periplasm]

42. L-Dopa/Dopamine antiport, periplasmatic
   L-dopa [periplasm] + Dopamine [cytosol] <=> L-dopa [cytosol] + Dopamine [periplasm]

43. Dopamine diffusion extracellular to periplasm
   Dopamine [extracellular space] <=> Dopamine [periplasm]

44. 3-hydroxy S-ibuprofen-glucuronide diffusion extracellular to periplasm
   3-hydroxy S-ibuprofen-glucuronide [extracellular space] <=> 3-hydroxy S-ibuprofen-glucuronide [periplasm]

45. Glucuronate transport in via proton symport (in),3-hydroxy S-ibuprofen-glucuronide, periplasmatic
   3-hydroxy S-ibuprofen-glucuronide [periplasm] + H+ [periplasm] => 3-hydroxy S-ibuprofen-glucuronide [cytosol] + H+ [cytosol]

46. beta-glucuronidase reaction product export,3-hydroxy S-ibuprofen, periplasmatic
   3-hydroxy S-ibuprofen [cytosol] => 3-hydroxy S-ibuprofen [periplasm]

47. 3-hydroxy S-ibuprofen diffusion extracellular to periplasm
   3-hydroxy S-ibuprofen [extracellular space] <=> 3-hydroxy S-ibuprofen [periplasm]

48. beta-glucuronidase reaction product export 3-methoxy-acetaminophen, periplasmatic
   3-methoxy-acetaminophen [cytosol] => 3-methoxy-acetaminophen [periplasm]

49. 3-methoxy-acetaminophen diffusion extracellular to periplasm
   3-methoxy-acetaminophen [extracellular space] <=> 3-methoxy-acetaminophen [periplasm]

50. 3-Hydroxy Carbamazepine Glucuronide diffusion extracellular to periplasm
   3-Hydroxy Carbamazepine Glucuronide [extracellular space] <=> 3-Hydroxy Carbamazepine Glucuronide [periplasm]

51. Glucuronate transport in via proton symport 3-Hydroxy Carbamazepine Glucuronide, periplasmatic
   3-Hydroxy Carbamazepine Glucuronide [periplasm] + H+ [periplasm] => 3-Hydroxy Carbamazepine Glucuronide [cytosol] + H+ [cytosol]

52. beta-glucuronidase reaction product export 3-Hydroxycarbamazepine, periplasmatic
   3-Hydroxycarbamazepine [cytosol] => 3-Hydroxycarbamazepine [periplasm]

53. 3-Hydroxycarbamazepine diffusion extracellular to periplasm
   3-Hydroxycarbamazepine [extracellular space] <=> 3-Hydroxycarbamazepine [periplasm]

54. 3-Hydroxydesloratadine Glucuronide diffusion extracellular to periplasm
   3-Hydroxydesloratadine Glucuronide [extracellular space] <=> 3-Hydroxydesloratadine Glucuronide [periplasm]

55. Glucuronate transport in via proton symport 3-Hydroxydesloratadine Glucuronide, periplasmatic
   3-Hydroxydesloratadine Glucuronide [periplasm] + H+ [periplasm] => 3-Hydroxydesloratadine Glucuronide [cytosol] + H+ [cytosol]

56. beta-glucuronidase reaction product export 3-Hydroxydesloratadine, periplasmatic
   3-Hydroxydesloratadine [cytosol] => 3-Hydroxydesloratadine [periplasm]

57. 3-Hydroxydesloratadine diffusion extracellular to periplasm
   3-Hydroxydesloratadine [extracellular space] <=> 3-Hydroxydesloratadine [periplasm]

58. 3-Hydroxy N-Desethylamiodarone Glucuronide (3-Hydroxy_MDEA_Glc) (M15) diffusion extracellular to periplasm
   3-Hydroxy N-Desethylamiodarone Glucuronide (3-Hydroxy_MDEA_Glc) (M15) [extracellular space] <=> 3-Hydroxy N-Desethylamiodarone Glucuronide (3-Hydroxy_MDEA_Glc) (M15) [periplasm]

59. Glucuronate transport in via proton symport 3-Hydroxy N-Desethylamiodarone Glucuronide (3-Hydroxy_MDEA_Glc) (M15), periplasmatic
   3-Hydroxy N-Desethylamiodarone Glucuronide (3-Hydroxy_MDEA_Glc) (M15) [periplasm] + H+ [periplasm] => 3-Hydroxy N-Desethylamiodarone Glucuronide (3-Hydroxy_MDEA_Glc) (M15) [cytosol] + H+ [cytosol]

60. beta-glucuronidase reaction product export 3-Hydroxy N-Desethylamiodarone (3-Hydroxy_MDEA) (M8), periplasmatic
   3-Hydroxy N-Desethylamiodarone (3-Hydroxy_MDEA) (M8) [cytosol] => 3-Hydroxy N-Desethylamiodarone (3-Hydroxy_MDEA) (M8) [periplasm]

61. 3-Hydroxy N-Desethylamiodarone (3-Hydroxy_MDEA) (M8) diffusion extracellular to periplasm
   3-Hydroxy N-Desethylamiodarone (3-Hydroxy_MDEA) (M8) [extracellular space] <=> 3-Hydroxy N-Desethylamiodarone (3-Hydroxy_MDEA) (M8) [periplasm]

62. 3-Hydroxymorphinan O-Glucuronide diffusion extracellular to periplasm
   3-Hydroxymorphinan O-Glucuronide [extracellular space] <=> 3-Hydroxymorphinan O-Glucuronide [periplasm]

63. Glucuronate transport in via proton symport 3-Hydroxymorphinan O-Glucuronide, periplasmatic
   3-Hydroxymorphinan O-Glucuronide [periplasm] + H+ [periplasm] => 3-Hydroxymorphinan O-Glucuronide [cytosol] + H+ [cytosol]

64. beta-glucuronidase reaction product export 3-Hydroxymorphinan, periplasmatic
   3-Hydroxymorphinan [cytosol] => 3-Hydroxymorphinan [periplasm]

65. 3-Hydroxymorphinan diffusion extracellular to periplasm
   3-Hydroxymorphinan [extracellular space] <=> 3-Hydroxymorphinan [periplasm]

66. 4-Aminobutanoate diffusion extracellular to periplasm
   4-Aminobutanoate [extracellular space] <=> 4-Aminobutanoate [periplasm]

67. 4-aminobutyrate reversible transport in via proton symport, irreversible, periplasmatic
   4-Aminobutanoate [periplasm] + H+ [periplasm] => 4-Aminobutanoate [cytosol] + H+ [cytosol]

68. 4-aminobutyrate/glutamate antiport, periplasmatic
   4-Aminobutanoate [cytosol] + L-glutamate [periplasm] <=> 4-Aminobutanoate [periplasm] + L-glutamate [cytosol]

69. 4-Aminobenzoate diffusion extracellular to periplasm
   4-Aminobenzoate [extracellular space] <=> 4-Aminobenzoate [periplasm]

70. 4-aminobenzoic acid transport via proton symport, periplasmatic
   4-Aminobenzoate [periplasm] + H+ [periplasm] => 4-Aminobenzoate [cytosol] + H+ [cytosol]

71. 4-Dehydroxytempol 1-O-Glucuronide diffusion extracellular to periplasm
   4-Dehydroxytempol 1-O-Glucuronide [extracellular space] <=> 4-Dehydroxytempol 1-O-Glucuronide [periplasm]

72. Glucuronate transport in via proton symport 4-Dehydroxytempol 1-O-Glucuronide, periplasmatic
   4-Dehydroxytempol 1-O-Glucuronide [periplasm] + H+ [periplasm] => 4-Dehydroxytempol 1-O-Glucuronide [cytosol] + H+ [cytosol]

73. beta-glucuronidase reaction product export 4-Dehydroxytempol, periplasmatic
   4-Dehydroxytempol [cytosol] => 4-Dehydroxytempol [periplasm]

74. 4-Dehydroxytempol diffusion extracellular to periplasm
   4-Dehydroxytempol [extracellular space] <=> 4-Dehydroxytempol [periplasm]

75. 4-OH-midazolam-glucuronide diffusion extracellular to periplasm
   4-OH-midazolam-glucuronide [extracellular space] <=> 4-OH-midazolam-glucuronide [periplasm]

76. Glucuronate transport in via proton symport 4-OH-midazolam-glucuronide, periplasmatic
   4-OH-midazolam-glucuronide [periplasm] + H+ [periplasm] => 4-OH-midazolam-glucuronide [cytosol] + H+ [cytosol]

77. (4-hydroxyphenyl)acetaldehyde diffusion extracellular to periplasm
   (4-hydroxyphenyl)acetaldehyde [extracellular space] <=> (4-hydroxyphenyl)acetaldehyde [periplasm]

78. (4-hydroxyphenyl)acetaldehyde transport in via proton symport reversible, periplasmatic
   (4-hydroxyphenyl)acetaldehyde [periplasm] + H+ [periplasm] <=> (4-hydroxyphenyl)acetaldehyde [cytosol] + H+ [cytosol]

79. beta-glucuronidase reaction product export 4-OH-midazolam, periplasmatic
   4-OH-midazolam [cytosol] => 4-OH-midazolam [periplasm]

80. 4-OH-midazolam diffusion extracellular to periplasm
   4-OH-midazolam [extracellular space] <=> 4-OH-midazolam [periplasm]

81. 4-Hydroxydiclofenac Glucuronide diffusion extracellular to periplasm
   4-Hydroxydiclofenac Glucuronide [extracellular space] <=> 4-Hydroxydiclofenac Glucuronide [periplasm]

82. Glucuronate transport in via proton symport 4-Hydroxydiclofenac Glucuronide, periplasmatic
   4-Hydroxydiclofenac Glucuronide [periplasm] + H+ [periplasm] => 4-Hydroxydiclofenac Glucuronide [cytosol] + H+ [cytosol]

83. beta-glucuronidase reaction product export 4-Hydroxydiclofenac, periplasmatic
   4-Hydroxydiclofenac [cytosol] => 4-Hydroxydiclofenac [periplasm]

84. 4-Hydroxydiclofenac diffusion extracellular to periplasm
   4-Hydroxydiclofenac [extracellular space] <=> 4-Hydroxydiclofenac [periplasm]

85. 4-Hydroxybenzyl Ketoprofen Glucuronide diffusion extracellular to periplasm
   4-Hydroxybenzyl Ketoprofen Glucuronide [extracellular space] <=> 4-Hydroxybenzyl Ketoprofen Glucuronide [periplasm]

86. Glucuronate transport in via proton symport 4-Hydroxybenzyl Ketoprofen Glucuronide, periplasmatic
   4-Hydroxybenzyl Ketoprofen Glucuronide [periplasm] + H+ [periplasm] => 4-Hydroxybenzyl Ketoprofen Glucuronide [cytosol] + H+ [cytosol]

87. beta-glucuronidase reaction product export 4-Hydroxybenzyl Ketoprofen, periplasmatic
   4-Hydroxybenzyl Ketoprofen [cytosol] => 4-Hydroxybenzyl Ketoprofen [periplasm]

88. 4-Hydroxybenzyl Ketoprofen diffusion extracellular to periplasm
   4-Hydroxybenzyl Ketoprofen [extracellular space] <=> 4-Hydroxybenzyl Ketoprofen [periplasm]

89. 4-Hydroxy Levamisole Glucuronide diffusion extracellular to periplasm
   4-Hydroxy Levamisole Glucuronide [extracellular space] <=> 4-Hydroxy Levamisole Glucuronide [periplasm]

90. Glucuronate transport in via proton symport 4-Hydroxy Levamisole Glucuronide, periplasmatic
   4-Hydroxy Levamisole Glucuronide [periplasm] + H+ [periplasm] => 4-Hydroxy Levamisole Glucuronide [cytosol] + H+ [cytosol]

91. beta-glucuronidase reaction product export 4-Hydroxy Levamisole (M1), periplasmatic
   4-Hydroxy Levamisole (M1) [cytosol] => 4-Hydroxy Levamisole (M1) [periplasm]

92. 4-Hydroxy Levamisole (M1) diffusion extracellular to periplasm
   4-Hydroxy Levamisole (M1) [extracellular space] <=> 4-Hydroxy Levamisole (M1) [periplasm]

93. 4-Hydroxymethamphetamine Glucuronide diffusion extracellular to periplasm
   4-Hydroxymethamphetamine Glucuronide [extracellular space] <=> 4-Hydroxymethamphetamine Glucuronide [periplasm]

94. Glucuronate transport in via proton symport 4-Hydroxymethamphetamine Glucuronide, periplasmatic
   4-Hydroxymethamphetamine Glucuronide [periplasm] + H+ [periplasm] => 4-Hydroxymethamphetamine Glucuronide [cytosol] + H+ [cytosol]

95. beta-glucuronidase reaction product export 4-Hydroxymethamphetamine, periplasmatic
   4-Hydroxymethamphetamine [cytosol] => 4-Hydroxymethamphetamine [periplasm]

96. 4-Hydroxymethamphetamine diffusion extracellular to periplasm
   4-Hydroxymethamphetamine [extracellular space] <=> 4-Hydroxymethamphetamine [periplasm]

97. 4-Hydroxypropranolol Glucuronide diffusion extracellular to periplasm
   4-Hydroxypropranolol Glucuronide [extracellular space] <=> 4-Hydroxypropranolol Glucuronide [periplasm]

98. Glucuronate transport in via proton symport 4-Hydroxypropranolol Glucuronide, periplasmatic
   4-Hydroxypropranolol Glucuronide [periplasm] + H+ [periplasm] => 4-Hydroxypropranolol Glucuronide [cytosol] + H+ [cytosol]

99. beta-glucuronidase reaction product export 4-Hydroxypropanolol, periplasmatic
   4-Hydroxypropanolol [cytosol] => 4-Hydroxypropanolol [periplasm]

100. 4-Hydroxypropanolol diffusion extracellular to periplasm
   4-Hydroxypropanolol [extracellular space] <=> 4-Hydroxypropanolol [periplasm]

101. 4-Hydroxy Triazolam Glucuronide diffusion extracellular to periplasm
   4-Hydroxy Triazolam Glucuronide [extracellular space] <=> 4-Hydroxy Triazolam Glucuronide [periplasm]

102. Glucuronate transport in via proton symport 4-Hydroxy Triazolam Glucuronide, periplasmatic
   4-Hydroxy Triazolam Glucuronide [periplasm] + H+ [periplasm] => 4-Hydroxy Triazolam Glucuronide [cytosol] + H+ [cytosol]

103. beta-glucuronidase reaction product export 4-Hydroxytriazolam, periplasmatic
   4-Hydroxytriazolam [cytosol] => 4-Hydroxytriazolam [periplasm]

104. 4-Hydroxytriazolam diffusion extracellular to periplasm
   4-Hydroxytriazolam [extracellular space] <=> 4-Hydroxytriazolam [periplasm]

105. 4-Hydroxyvoriconazole Glucuronide diffusion extracellular to periplasm
   4-Hydroxyvoriconazole Glucuronide [extracellular space] <=> 4-Hydroxyvoriconazole Glucuronide [periplasm]

106. Glucuronate transport in via proton symport 4-Hydroxyvoriconazole Glucuronide, periplasmatic
   4-Hydroxyvoriconazole Glucuronide [periplasm] + H+ [periplasm] => 4-Hydroxyvoriconazole Glucuronide [cytosol] + H+ [cytosol]

107. beta-glucuronidase reaction product export 4-Hydroxyvoriconazole, periplasmatic
   4-Hydroxyvoriconazole [cytosol] => 4-Hydroxyvoriconazole [periplasm]

108. 4-Hydroxyvoriconazole diffusion extracellular to periplasm
   4-Hydroxyvoriconazole [extracellular space] <=> 4-Hydroxyvoriconazole [periplasm]

109. 5-aminosalicylic acid (Mesalamine) diffusion extracellular to periplasm
   5-Aminosalicylic Acid (Mesalamine) [extracellular space] <=> 5-Aminosalicylic Acid (Mesalamine) [periplasm]

110. 5-aminosalicylic acid permease, periplasmatic
   5-Aminosalicylic Acid (Mesalamine) [periplasm] <=> 5-Aminosalicylic Acid (Mesalamine) [cytosol]

111. 5-Fluorouracil diffusion extracellular to periplasm
   5-Fluorouracil [extracellular space] <=> 5-Fluorouracil [periplasm]

112. 5-Fluorouracil transport via Faciliated Diffusion, periplasmatic
   5-Fluorouracil [periplasm] <=> 5-Fluorouracil [cytosol]

113. 5-Methyltetrahydrofolate diffusion extracellular to periplasm
   5-Methyltetrahydrofolate [extracellular space] <=> 5-Methyltetrahydrofolate [periplasm]

114. 5-hydroxy-fluvastatin-glucuronide diffusion extracellular to periplasm
   5-hydroxy-fluvastatin-glucuronide [extracellular space] <=> 5-hydroxy-fluvastatin-glucuronide [periplasm]

115. Glucuronate transport in via proton symport 5-hydroxy-fluvastatin-glucuronide, periplasmatic
   5-hydroxy-fluvastatin-glucuronide [periplasm] + H+ [periplasm] => 5-hydroxy-fluvastatin-glucuronide [cytosol] + H+ [cytosol]

116. beta-glucuronidase reaction product export 5-hydroxy-fluvastatin, periplasmatic
   5-hydroxy-fluvastatin [cytosol] => 5-hydroxy-fluvastatin [periplasm]

117. 5-hydroxy-fluvastatin diffusion extracellular to periplasm
   5-hydroxy-fluvastatin [extracellular space] <=> 5-hydroxy-fluvastatin [periplasm]

118. 5-Hydroxy-Sulfapyridine-O-Glucuronide diffusion extracellular to periplasm
   5-Hydroxy-Sulfapyridine-O-Glucuronide [extracellular space] <=> 5-Hydroxy-Sulfapyridine-O-Glucuronide [periplasm]

119. Glucuronate transport in via proton symport 5-Hydroxy-Sulfapyridine-O-Glucuronide, periplasmatic
   5-Hydroxy-Sulfapyridine-O-Glucuronide [periplasm] + H+ [periplasm] => 5-Hydroxy-Sulfapyridine-O-Glucuronide [cytosol] + H+ [cytosol]

120. beta-glucuronidase reaction product export 5-Hydroxy-Sulfapyridine, periplasmatic
   5-Hydroxy-Sulfapyridine [cytosol] => 5-Hydroxy-Sulfapyridine [periplasm]

121. 5-Hydroxy-Sulfapyridine diffusion extracellular to periplasm
   5-Hydroxy-Sulfapyridine [extracellular space] <=> 5-Hydroxy-Sulfapyridine [periplasm]

122. 6-beta-OH-gliclazide-glucuronide diffusion extracellular to periplasm
   6-beta-OH-gliclazide-glucuronide [extracellular space] <=> 6-beta-OH-gliclazide-glucuronide [periplasm]

123. Glucuronate transport in via proton symport 6-beta-OH-gliclazide-glucuronide, periplasmatic
   6-beta-OH-gliclazide-glucuronide [periplasm] + H+ [periplasm] => 6-beta-OH-gliclazide-glucuronide [cytosol] + H+ [cytosol]

124. beta-glucuronidase reaction product export 6-beta-OH-gliclazide, periplasmatic
   6-beta-OH-gliclazide [cytosol] => 6-beta-OH-gliclazide [periplasm]

125. 6-beta-OH-gliclazide diffusion extracellular to periplasm
   6-beta-OH-gliclazide [extracellular space] <=> 6-beta-OH-gliclazide [periplasm]

126. 6-hydroxy-fluvastatin-glucuronide diffusion extracellular to periplasm
   6-hydroxy-fluvastatin-glucuronide [extracellular space] <=> 6-hydroxy-fluvastatin-glucuronide [periplasm]

127. Glucuronate transport in via proton symport 6-hydroxy-fluvastatin-glucuronide, periplasmatic
   6-hydroxy-fluvastatin-glucuronide [periplasm] + H+ [periplasm] => 6-hydroxy-fluvastatin-glucuronide [cytosol] + H+ [cytosol]

128. beta-glucuronidase reaction product export 6-hydroxy-fluvastatin, periplasmatic
   6-hydroxy-fluvastatin [cytosol] => 6-hydroxy-fluvastatin [periplasm]

129. 6-hydroxy-fluvastatin diffusion extracellular to periplasm
   6-hydroxy-fluvastatin [extracellular space] <=> 6-hydroxy-fluvastatin [periplasm]

130. 7-Aminoclonazepam diffusion extracellular to periplasm
   7-Aminoclonazepam [extracellular space] <=> 7-Aminoclonazepam [periplasm]

131. 7-beta-OH-gliclazide-glucuronide diffusion extracellular to periplasm
   7-beta-OH-gliclazide-glucuronide [extracellular space] <=> 7-beta-OH-gliclazide-glucuronide [periplasm]

132. Glucuronate transport in via proton symport (in),7-beta-OH-gliclazide-glucuronide, periplasmatic
   7-beta-OH-gliclazide-glucuronide [periplasm] + H+ [periplasm] => 7-beta-OH-gliclazide-glucuronide [cytosol] + H+ [cytosol]

133. beta-glucuronidase reaction product export,7-beta-OH-gliclazide, periplasmatic
   7-beta-OH-gliclazide [cytosol] => 7-beta-OH-gliclazide [periplasm]

134. 7-beta-OH-gliclazide diffusion extracellular to periplasm
   7-beta-OH-gliclazide [extracellular space] <=> 7-beta-OH-gliclazide [periplasm]

135. 7-Dehydrochenodeoxycholate diffusion extracellular to periplasm
   7-Dehydrochenodeoxycholate [extracellular space] <=> 7-Dehydrochenodeoxycholate [periplasm]

136. 3alpha,12alpha-Dihydroxy-7-oxo-5beta-cholanate diffusion extracellular to periplasm
   3alpha,12alpha-Dihydroxy-7-oxo-5beta-cholanate [extracellular space] <=> 3alpha,12alpha-Dihydroxy-7-oxo-5beta-cholanate [periplasm]

137. Bile acid transport, 7-Dehydrocholate, periplasmatic
   3alpha,12alpha-Dihydroxy-7-oxo-5beta-cholanate [periplasm] + H+ [periplasm] <=> 3alpha,12alpha-Dihydroxy-7-oxo-5beta-cholanate [cytosol] + H+ [cytosol]

138. 7-hydroxy-Efavirenz Glucuronide diffusion extracellular to periplasm
   7-hydroxy-Efavirenz Glucuronide [extracellular space] <=> 7-hydroxy-Efavirenz Glucuronide [periplasm]

139. Glucuronate transport in via proton symport 7-hydroxy-Efavirenz Glucuronide, periplasmatic
   7-hydroxy-Efavirenz Glucuronide [periplasm] + H+ [periplasm] => 7-hydroxy-Efavirenz Glucuronide [cytosol] + H+ [cytosol]

140. beta-glucuronidase reaction product export 7-hydroxy-Efavirenz, periplasmatic
   7-hydroxy-Efavirenz [cytosol] => 7-hydroxy-Efavirenz [periplasm]

141. 7-hydroxy-Efavirenz diffusion extracellular to periplasm
   7-hydroxy-Efavirenz [extracellular space] <=> 7-hydroxy-Efavirenz [periplasm]

142. 8,14-Dihydroxyefavirenz Glucuronide diffusion extracellular to periplasm
   8,14-Dihydroxyefavirenz Glucuronide [extracellular space] <=> 8,14-Dihydroxyefavirenz Glucuronide [periplasm]

143. Glucuronate transport in via proton symport 8 14-Dihydroxyefavirenz Glucuronide, periplasmatic
   8,14-Dihydroxyefavirenz Glucuronide [periplasm] + H+ [periplasm] => 8,14-Dihydroxyefavirenz Glucuronide [cytosol] + H+ [cytosol]

144. beta-glucuronidase reaction product export 8 14-Dihydroxyefavirenz, periplasmatic
   8,14-Dihydroxyefavirenz [cytosol] => 8,14-Dihydroxyefavirenz [periplasm]

145. 8,14-Dihydroxyefavirenz diffusion extracellular to periplasm
   8,14-Dihydroxyefavirenz [extracellular space] <=> 8,14-Dihydroxyefavirenz [periplasm]

146. 8-hydroxy-Efavirenz Glucuronide diffusion extracellular to periplasm
   8-hydroxy-Efavirenz Glucuronide [extracellular space] <=> 8-hydroxy-Efavirenz Glucuronide [periplasm]

147. Glucuronate transport in via proton symport 8-hydroxy-Efavirenz Glucuronide, periplasmatic
   8-hydroxy-Efavirenz Glucuronide [periplasm] + H+ [periplasm] => 8-hydroxy-Efavirenz Glucuronide [cytosol] + H+ [cytosol]

148. beta-glucuronidase reaction product export 8-hydroxy-Efavirenz, periplasmatic
   8-hydroxy-Efavirenz [cytosol] => 8-hydroxy-Efavirenz [periplasm]

149. 8-hydroxy-Efavirenz diffusion extracellular to periplasm
   8-hydroxy-Efavirenz [extracellular space] <=> 8-hydroxy-Efavirenz [periplasm]

150. N-Acetyl-5-Aminosalicylic Acid permease, periplasmatic
   N-Acetyl-5-Aminosalicylic Acid [cytosol] <=> N-Acetyl-5-Aminosalicylic Acid [periplasm]

151. N-Acetyl-5-Aminosalicylic Acid diffusion extracellular to periplasm
   N-Acetyl-5-Aminosalicylic Acid [extracellular space] <=> N-Acetyl-5-Aminosalicylic Acid [periplasm]

152. acetoacetate diffusion extracellular to periplasm
   Acetoacetate [extracellular space] <=> Acetoacetate [periplasm]

153. Acetoacetate Transport via Proton Symport, periplasmatic
   Acetoacetate [periplasm] + H+ [periplasm] <=> Acetoacetate [cytosol] + H+ [cytosol]

154. acetaldehyde diffusion extracellular to periplasm
   Acetaldehyde [extracellular space] <=> Acetaldehyde [periplasm]

155. Acetaldehyde Reversible Transport, periplasmatic
   Acetaldehyde [periplasm] <=> Acetaldehyde [cytosol]

156. N-acetyl-D-glucosamine diffusion extracellular to periplasm
   N-acetyl-D-glucosamine [extracellular space] <=> N-acetyl-D-glucosamine [periplasm]

157. N-Acetyl-D-glucosamine transport via PEP:Pyr PTS, periplasmatic
   N-acetyl-D-glucosamine [periplasm] + Phosphoenolpyruvate [cytosol] => N-acetyl-D-glucosamine 6-phosphate(2-) [cytosol] + Pyruvate [cytosol]

158. N-Acetylisoniazid permease, periplasmatic
   N-Acetylisoniazid [cytosol] <=> N-Acetylisoniazid [periplasm]

159. N-Acetylisoniazid diffusion extracellular to periplasm
   N-Acetylisoniazid [extracellular space] <=> N-Acetylisoniazid [periplasm]

160. Acetaminophen glucuronide diffusion extracellular to periplasm
   Acetaminophen glucuronide [extracellular space] <=> Acetaminophen glucuronide [periplasm]

161. Glucuronate transport in via proton symport Acetaminophen glucuronide, periplasmatic
   Acetaminophen glucuronide [periplasm] + H+ [periplasm] => Acetaminophen glucuronide [cytosol] + H+ [cytosol]

162. Acetaminophen Glucuronide diffusion extracellular to periplasm
   Acetaminophen Glucuronide [extracellular space] <=> Acetaminophen Glucuronide [periplasm]

163. Glucuronate transport in via proton symport Acetaminophen Glucuronide, periplasmatic
   Acetaminophen Glucuronide [periplasm] + H+ [periplasm] => Acetaminophen Glucuronide [cytosol] + H+ [cytosol]

164. beta-glucuronidase reaction product export Acetaminophen, periplasmatic
   acetaminophen/ paracetamol [cytosol] => acetaminophen/ paracetamol [periplasm]

165. acetaminophen/ paracetamol diffusion extracellular to periplasm
   acetaminophen/ paracetamol [extracellular space] <=> acetaminophen/ paracetamol [periplasm]

166. Acetyl 4-Aminobenzoylglycine Glucuronide diffusion extracellular to periplasm
   Acetyl 4-Aminobenzoylglycine Glucuronide [extracellular space] <=> Acetyl 4-Aminobenzoylglycine Glucuronide [periplasm]

167. Glucuronate transport in via proton symport Acetyl 4-Aminobenzoylglycine Glucuronide, periplasmatic
   Acetyl 4-Aminobenzoylglycine Glucuronide [periplasm] + H+ [periplasm] => Acetyl 4-Aminobenzoylglycine Glucuronide [cytosol] + H+ [cytosol]

168. beta-glucuronidase reaction product export Acetyl 4-Aminobenzoylglycine, periplasmatic
   Acetyl 4-Aminobenzoylglycine [cytosol] => Acetyl 4-Aminobenzoylglycine [periplasm]

169. Acetyl 4-Aminobenzoylglycine diffusion extracellular to periplasm
   Acetyl 4-Aminobenzoylglycine [extracellular space] <=> Acetyl 4-Aminobenzoylglycine [periplasm]

170. acetate diffusion extracellular to periplasm
   Acetate [extracellular space] <=> Acetate [periplasm]

171. acetate transporter, periplasmatic
   Acetate [periplasm] <=> Acetate [cytosol]

172. Adenosine diffusion extracellular to periplasm
   Adenosine [extracellular space] <=> Adenosine [periplasm]

173. Adenosine Transport Cnt3, periplasmatic
   Adenosine [periplasm] + H+ [periplasm] <=> Adenosine [cytosol] + H+ [cytosol]

174. Adenosylcobalamin diffusion extracellular to periplasm
   Adenosylcobalamin [extracellular space] <=> Adenosylcobalamin [periplasm]

175. Adenosylcobalamin transport via ABC system, periplasmatic
   Adenosylcobalamin [periplasm] + ATP [cytosol] + H2O [cytosol] => Adenosylcobalamin [cytosol] + ADP [cytosol] + H+ [cytosol] + phosphate [cytosol]

176. Release of B12 by SIMPle Diffusion, periplasmatic
   Adenosylcobalamin [cytosol] => Adenosylcobalamin [periplasm]

177. 2-Oxoglutarate diffusion extracellular to periplasm
   2-Oxoglutarate [extracellular space] <=> 2-Oxoglutarate [periplasm]

178. 2-oxoglutarate reversible transport via symport, periplasmatic
   2-Oxoglutarate [periplasm] + H+ [periplasm] <=> 2-Oxoglutarate [cytosol] + H+ [cytosol]

179. L-alanyl-L-aspartate diffusion extracellular to periplasm
   L-alanyl-L-aspartate [extracellular space] <=> L-alanyl-L-aspartate [periplasm]

180. L-alanyl-L-aspartate transport via ABC system, periplasmatic
   L-alanyl-L-aspartate [periplasm] + ATP [cytosol] + H2O [cytosol] => ADP [cytosol] + L-alanyl-L-aspartate [cytosol] + H+ [cytosol] + phosphate [cytosol]

181. L-alanyl-L-glutamine diffusion extracellular to periplasm
   L-alanyl-L-glutamine [extracellular space] <=> L-alanyl-L-glutamine [periplasm]

182. L-alanyl-L-glutamine transport via ABC system, periplasmatic
   L-alanyl-L-glutamine [periplasm] + ATP [cytosol] + H2O [cytosol] => ADP [cytosol] + L-alanyl-L-glutamine [cytosol] + H+ [cytosol] + phosphate [cytosol]

183. L-alanyl-L-glutamate diffusion extracellular to periplasm
   L-alanyl-L-glutamate [extracellular space] <=> L-alanyl-L-glutamate [periplasm]

184. L-alanyl-L-glutamate transport via ABC system, periplasmatic
   L-alanyl-L-glutamate [periplasm] + ATP [cytosol] + H2O [cytosol] => ADP [cytosol] + L-alanyl-L-glutamate [cytosol] + H+ [cytosol] + phosphate [cytosol]

185. L-alanylglycine diffusion extracellular to periplasm
   L-alanylglycine [extracellular space] <=> L-alanylglycine [periplasm]

186. L-alanylglycine transport via ABC system, periplasmatic
   L-alanylglycine [periplasm] + ATP [cytosol] + H2O [cytosol] => ADP [cytosol] + L-alanylglycine [cytosol] + H+ [cytosol] + phosphate [cytosol]

187. L-alanyl-L-histidine diffusion extracellular to periplasm
   L-alanyl-L-histidine [extracellular space] <=> L-alanyl-L-histidine [periplasm]

188. L-alanyl-L-histidine transport via ABC system, periplasmatic
   L-alanyl-L-histidine [periplasm] + ATP [cytosol] + H2O [cytosol] => ADP [cytosol] + L-alanyl-L-histidine [cytosol] + H+ [cytosol] + phosphate [cytosol]

189. L-alanyl-L-leucine diffusion extracellular to periplasm
   L-alanyl-L-leucine [extracellular space] <=> L-alanyl-L-leucine [periplasm]

190. L-alanyl-L-leucine transport via ABC system, periplasmatic
   L-alanyl-L-leucine [periplasm] + ATP [cytosol] + H2O [cytosol] => ADP [cytosol] + L-alanyl-L-leucine [cytosol] + H+ [cytosol] + phosphate [cytosol]

191. L-alanyl-L-threonine diffusion extracellular to periplasm
   L-alanyl-L-threonine [extracellular space] <=> L-alanyl-L-threonine [periplasm]

192. L-alanyl-L-threonine transport via ABC system, periplasmatic
   L-alanyl-L-threonine [periplasm] + ATP [cytosol] + H2O [cytosol] => ADP [cytosol] + L-alanyl-L-threonine [cytosol] + H+ [cytosol] + phosphate [cytosol]

193. D-alanine diffusion extracellular to periplasm
   D-alanine [extracellular space] <=> D-alanine [periplasm]

194. D-Alanine Transport via Proton Symport, periplasmatic
   D-alanine [periplasm] + H+ [periplasm] <=> D-alanine [cytosol] + H+ [cytosol]

195. L-alanine diffusion extracellular to periplasm
   L-alanine [extracellular space] <=> L-alanine [periplasm]

196. Transport of Alanine via Pat4, periplasmatic
   L-alanine [periplasm] <=> L-alanine [cytosol]

197. L-alanine transport in via proton symport, periplasmatic
   L-alanine [periplasm] + H+ [periplasm] => L-alanine [cytosol] + H+ [cytosol]

198. Allantoin diffusion extracellular to periplasm
   Allantoin [extracellular space] <=> Allantoin [periplasm]

199. Allatoin transport in via proton symport, periplasmatic
   Allantoin [periplasm] + H+ [periplasm] <=> Allantoin [cytosol] + H+ [cytosol]

200. 4-Hydroxyalprazolam Glucuronide diffusion extracellular to periplasm
   4-Hydroxyalprazolam Glucuronide [extracellular space] <=> 4-Hydroxyalprazolam Glucuronide [periplasm]

201. Glucuronate transport in via proton symport 4-Hydroxyalprazolam Glucuronide, periplasmatic
   4-Hydroxyalprazolam Glucuronide [periplasm] + H+ [periplasm] => 4-Hydroxyalprazolam Glucuronide [cytosol] + H+ [cytosol]

202. beta-glucuronidase reaction product export 4-Hydroxyalprazolam, periplasmatic
   4-Hydroxyalprazolam [cytosol] => 4-Hydroxyalprazolam [periplasm]

203. 4-Hydroxyalprazolam diffusion extracellular to periplasm
   4-Hydroxyalprazolam [extracellular space] <=> 4-Hydroxyalprazolam [periplasm]

204. Alpha-Hydroxyalprazolam Glucuronide diffusion extracellular to periplasm
   Alpha-Hydroxyalprazolam Glucuronide [extracellular space] <=> Alpha-Hydroxyalprazolam Glucuronide [periplasm]

205. Glucuronate transport in via proton symport Alpha-Hydroxyalprazolam Glucuronide, periplasmatic
   Alpha-Hydroxyalprazolam Glucuronide [periplasm] + H+ [periplasm] => Alpha-Hydroxyalprazolam Glucuronide [cytosol] + H+ [cytosol]

206. beta-glucuronidase reaction product export Alpha-Hydroxyalprazolam, periplasmatic
   Alpha-Hydroxyalprazolam [cytosol] => Alpha-Hydroxyalprazolam [periplasm]

207. Alpha-Hydroxyalprazolam diffusion extracellular to periplasm
   Alpha-Hydroxyalprazolam [extracellular space] <=> Alpha-Hydroxyalprazolam [periplasm]

208. Desmethylalfentanil Glucuronide (AM14 Glucuronide) diffusion extracellular to periplasm
   Desmethylalfentanil Glucuronide (AM14 Glucuronide) [extracellular space] <=> Desmethylalfentanil Glucuronide (AM14 Glucuronide) [periplasm]

209. Glucuronate transport in via proton symport Desmethylalfentanil Glucuronide (AM14 Glucuronide), periplasmatic
   Desmethylalfentanil Glucuronide (AM14 Glucuronide) [periplasm] + H+ [periplasm] => Desmethylalfentanil Glucuronide (AM14 Glucuronide) [cytosol] + H+ [cytosol]

210. beta-glucuronidase reaction product export Desmethylalfentanil (AM14), periplasmatic
   Desmethylalfentanil (AM14) [cytosol] => Desmethylalfentanil (AM14) [periplasm]

211. Desmethylalfentanil (AM14) diffusion extracellular to periplasm
   Desmethylalfentanil (AM14) [extracellular space] <=> Desmethylalfentanil (AM14) [periplasm]

212. beta-glucuronidase reaction product export AM1c (cyclosporine), periplasmatic
   AM1c (cyclosporine) [cytosol] => AM1c (cyclosporine) [periplasm]

213. AM1c (cyclosporine) diffusion extracellular to periplasm
   AM1c (cyclosporine) [extracellular space] <=> AM1c (cyclosporine) [periplasm]

214. AM1c-glucuronide (cyclosporine) diffusion extracellular to periplasm
   AM1c-glucuronide (cyclosporine) [extracellular space] <=> AM1c-glucuronide (cyclosporine) [periplasm]

215. Glucuronate transport in via proton symport AM1c-glucuronide (cyclosporine), periplasmatic
   AM1c-glucuronide (cyclosporine) [periplasm] + H+ [periplasm] => AM1c-glucuronide (cyclosporine) [cytosol] + H+ [cytosol]

Subsystem: Transport, periplasmatic